SRR9219885.asm1 (Gibbons-Lab/2021_microbiome_course_data): Central Metabolism
Organism: an organism or community that the file does not name
7 reactions and 12 genes.
The model file names no subsystems; reactions are grouped by the subsystem or pathway that their identifiers have in BiGG, VMH, KEGG or MetaCyc, so a group may be only a fragment of its pathway.

- 3-Hydroxypropanal + H+ + NADH <=> 1,3-Propanediol + NAD+ in the cytosol. 1,3-propanediol dehydrogenase (EC 1.1.1.202), encoded by k141_234_11.
- FAD + Glycerol 3-phosphate <=> Dihydroxyacetone phosphate + FADH2 in the cytosol. Glycerol-3-phosphate dehydrogenase (FAD) (EC 1.1.5.3, 1.1.99.5), encoded by k141_170_83.
- Butanoyl-CoA <=> Isobutyryl-CoA in the cytosol. Isobutyryl-CoA mutase (EC 5.4.99.13), encoded by k141_144_7.
- Myo-Inositol + NAD+ => 2-Inosose + H+ + NADH in the cytosol. Inositol 2-dehydrogenase (EC 1.1.1.18), encoded by k141_270_73.
- Acetoacetate + Succinyl-CoA <=> Acetoacetyl-CoA + Succinate in the cytosol. 3-oxoacid CoA-transferase (Succinyl-CoA: acetoacetate) (EC 2.8.3.5), encoded by k141_144_4 or (k141_118_31 and k141_118_32).
- 2 H+ [periplasm] + Menaquinone 8 [cytosol] + Succinate [cytosol] => Fumarate [cytosol] + 2 H+ [cytosol] + Menaquinol 8 [cytosol]. Fumarate reductase / succinate dehydrogenase (irreversible) (periplasmic, membrane potential dissipating), encoded by k141_201_163.
- ATP + Phosphate + Pyruvate => AMP + H+ + Phosphoenolpyruvate + Diphosphate in the cytosol. Pyruvate,phosphate dikinase. (EC 2.7.9.1), encoded by k141_132_8 or k141_139_12 or k141_255_45 or k141_256_14.